Metabolite Repair in an organism or community that the file does not name
Subsystem of NP_bin_1_pep (JianfengLiu1/Biohydrogen_GEMs_iMeta), a genome-scale metabolic model of an organism or community that the file does not name. It holds 8 reactions and 1 gene.
The model file names no subsystems; reactions are grouped by the subsystem or pathway that their identifiers have in BiGG, VMH, KEGG or MetaCyc, so a group may be only a fragment of its pathway.

1. NADH hydratase (NADHHR)
   H2O + NADH => (R)-NADHX  (cytosol)
   Genes: NP_bin_1_GM000900 (can also be spontaneous)

2. NADHX epimerase (NADHXE)
   Adenosine 5'-(3-{5-[(2S)-5-carbamoyl-2-hydroxy-3,4-dihydropyridin-1-yl]-5-deoxy-?-D-ribofuranosyl} dihydrogen diphosphate) <=> (R)-NADHX  (cytosol)

3. NADH hydratase (NADHHS)
   H2O + NADH => Adenosine 5'-(3-{5-[(2S)-5-carbamoyl-2-hydroxy-3,4-dihydropyridin-1-yl]-5-deoxy-?-D-ribofuranosyl} dihydrogen diphosphate)  (cytosol)
   Genes: NP_bin_1_GM000900 (can also be spontaneous)

4. NADHX dehydratase (NADHXD)
   ADP + Adenosine 5'-(3-{5-[(2S)-5-carbamoyl-2-hydroxy-3,4-dihydropyridin-1-yl]-5-deoxy-?-D-ribofuranosyl} dihydrogen diphosphate) => AMP + H+ + NADH + Phosphate  (cytosol)

5. NADPH hydratase (NADPHHR)
   H2O + NADPH => (R)-NADPHX  (cytosol)
   Genes: NP_bin_1_GM000900 (can also be spontaneous)

6. NADPHX epimerase (NADPHXE)
   (R)-NADPHX <=> (S)-NADPHX  (cytosol)

7. NADPHX dehydratase (NADPHXD)
   ADP + (S)-NADPHX => AMP + H+ + NADPH + Phosphate  (cytosol)

8. NADPH hydratase (NADPHHS)
   H2O + NADPH => (S)-NADPHX  (cytosol)
   Genes: NP_bin_1_GM000900 (can also be spontaneous)